SRR9275315.asm1 (Gibbons-Lab/2021_microbiome_course_data): Sulfur metabolism
Organism: an organism or community that the file does not name
4 reactions and 3 genes.
The model file names no subsystems; reactions are grouped by the subsystem or pathway that their identifiers have in BiGG, VMH, KEGG or MetaCyc, so a group may be only a fragment of its pathway.

- Adenosine 5'-phosphosulfate + Reduced thioredoxin → AMP + 2 H+ + Sulfite + Oxidized thioredoxin in the cytosol. Adenosine 5'-phosphosulfate reductase; (EC 1.8.4.10), encoded by k141_25_14 or k141_310_118.
- Reduced FMN + O2 + Taurine → Aminoacetaldehyde + FMN C17H19N4O9P + H2O + H+ + Sulfite in the cytosol. FMNH2 dependent monooxygenase, no gene assigned.
- Methanethiol + 3 H2O + 3 Nicotinamide adenine dinucleotide phosphate ⇌ 4 H+ + Methanesulfonate + 3 Nicotinamide adenine dinucleotide phosphate - reduced in the cytosol. Metanesulfonate reductase  NADPH2 (EC 1.8.2.2), no gene assigned.
- 2 H+ [periplasm] + 3 Menaquinol 8 [cytosol] + Sulfite [periplasm] → 3 H2O [periplasm] + Hydrogen sulfide [periplasm] + 3 Menaquinone 8 [cytosol]. Sulfite reductase (menaquinol) periplasmic, encoded by k141_278_166.